# Mycolic acid biosynthesis - Mesorhizobium sp. 8
KEGG pathway mesr00074
Organism: Mesorhizobium sp. 8 (Prokaryotes > Bacteria > Alphaproteobacteria > Mesorhizobium)
Projected from a reference pathway through KEGG orthologs, so not all of it need apply to this organism.
Only part of this genome's gene assignments is listed here.
Class: Metabolism > Lipid metabolism

Mycolic acids are alpha-alkyl, beta-hydroxy long-chain fatty acids, which are essential components of the cell walls of mycobacteria and related bacteria such as Nocardia and Rhodococcus. The structures of mycolic acids are composed of a meromycolic chain and an alpha-branch. Functional groups and carbon chain lengths vary depending on the genus, species and strain levels of bacteria. Corynebacteria also synthesize mycolic acids, called corynomycolic acids, which are shorter and less modified than mycobacterial mycolic acids. In mycobacteria, the biosynthetic pathway starts with de novo synthesis and elongation of fatty acids by FAS I and FAS II, respectively. FAS II products undergo further elongation, desaturation and modification to produce meromycolic acids, while carboxylation of very-long-chain acyl-CoA further elongated by FAS I yields carboxyacyl-CoA (alpha-branch). Mycolic beta-ketoester formed by condensation of the activated meromycolic chain and the carboxylated acyl chain, upon reduction, leads to the mature mycolate, TMM (trehalose monomycolate). Mycolyltransferase (Ag85) then catalyzes the transfer of a mycolate from TMM to the cell wall arabinogalactan and to other TMMs to form mAGP and TDM (trehalose dimycolate), respectively.

Reactions
  Acetyl-CoA => Malonyl-CoA. ATP + Acetyl-CoA + HCO3- <=> ADP + Orthophosphate + Malonyl-CoA (R00742, EC 6.4.1.2). Catalysed by acetyl-CoA/propionyl-CoA/long-chain acyl-CoA carboxylase, biotin carboxylase, biotin carboxyl carrier protein: FGU64_19980.
  Malonyl-CoA + Acyl-carrier protein => Malonyl-[acyl-carrier protein]. Malonyl-CoA + Acyl-carrier protein <=> CoA + Malonyl-[acyl-carrier protein] (R01626, EC 2.3.1.39). Catalysed by [acyl-carrier-protein] S-malonyltransferase: fabD (FGU64_02370).
  Very-long-chain acyl-CoA => Very-long-chain alpha-carboxyacyl-CoA. ATP + Very-long-chain acyl-CoA + HCO3- <=> ADP + Orthophosphate + Very-long-chain alpha-carboxyacyl-CoA (R13256, EC 6.4.1.-). Catalysed by acetyl-CoA/propionyl-CoA/long-chain acyl-CoA carboxylase, biotin carboxylase, biotin carboxyl carrier protein: FGU64_19980.
  Apo-[acyl-carrier protein] => Acyl-carrier protein. CoA + Apo-[acyl-carrier protein] <=> Adenosine 3',5'-bisphosphate + Acyl-carrier protein (R01625, EC 2.7.8.7). Catalysed by holo-[acyl-carrier protein] synthase: FGU64_00140.
